Gut microbiome atlas model msp_0388: Valine, leucine and isoleucine biosynthesis
Organism: Faecalibacterium prausnitzii 3 (metagenomic species pangenome msp_0388)
12 reactions.
The model file names no subsystems; reactions are grouped by the subsystem or pathway that their identifiers have in BiGG, VMH, KEGG or MetaCyc, so a group may be only a fragment of its pathway.

- NADH + CO2 + 2-Oxobutyrate <=> NAD + D-erythro-3-Methylmalate in the cytosol. rxn00735 (EC 1.1.1.85), no gene assigned.
- H2O + Citraconate <=> D-erythro-3-Methylmalate in the cytosol. rxn02751, no gene assigned.
- H2O + Acetyl-CoA + 3-Methyl-2-oxobutanoate => CoA + H+ + 2-Isopropylmalate in the cytosol. 3-Carboxy-3-hydroxy-4-methylpentanoate 3-methyl-2-oxobutanoate-lyase (EC 2.3.3.13, 4.1.3.12), no gene assigned.
- 2-Isopropylmalate <=> H2O + 2-Isopropylmaleate in the cytosol. 2-Isopropylmalate hydro-lyase (EC 4.2.1.33), no gene assigned.
- 3-Isopropylmalate <=> H2O + 2-Isopropylmaleate in the cytosol. 3-Isopropylmalate hydro-lyase (EC 4.2.1.33), no gene assigned.
- D-Citramalate <=> H2O + Citraconate in the cytosol. (R)-2-Methylmalate hydro-lyase (EC 4.2.1.35), no gene assigned.
- NAD + 3-Isopropylmalate <=> NADH + H+ + 2-isopropyl-3-oxosuccinate in the cytosol. 3-Isopropylmalate:NAD+ oxidoreductase (EC 1.1.1.85), no gene assigned.
- NADPH + H+ + 2-Oxo-3-hydroxyisovalerate => NADP + 2,3-Dihydroxy-isovalerate in the cytosol. (R)-2,3-Dihydroxy-3-methylbutanoate:NADP+ oxidoreductase (EC 1.1.1.86), no gene assigned.
- Pyruvate + H+ + 2-Oxobutyrate => CO2 + 2-Aceto-2-hydroxybutanoate in the cytosol. 2-aceto-2-hydroxybutanoate synthase (EC 4.1.3.18), no gene assigned.
- 2-Aceto-2-hydroxybutanoate <=> (R)-3-Hydroxy-3-methyl-2-oxopentanoate in the cytosol. (S)-2-Aceto-2-hydroxybutanoate:NADP+ oxidoreductase (isomerizing) (EC 1.1.1.86, 5.4.99.3), no gene assigned.
- NADPH + H+ + (R)-3-Hydroxy-3-methyl-2-oxopentanoate => NADP + 2,3-Dihydroxy-3-methylvalerate in the cytosol. (R)-2,3-Dihydroxy-3-methylpentanoate:NADP+ oxidoreductase (EC 1.1.1.86), no gene assigned.
- 2,3-Dihydroxy-3-methylvalerate => H2O + 3MOP in the cytosol. (R)-2,3-Dihydroxy-3-methylpentanoate hydro-lyase (EC 4.2.1.9), no gene assigned.